A KEGG organism pathway
Organism: Corynebacterium pseudotuberculosis FRC41 (Prokaryotes > Bacteria > Actinomycetota > Corynebacterium)
The steps and any description are KEGG's general ones. This genome's genes are matched to them by orthology.

[Reactions]
L-Glutamate => gamma-L-Glutamyl-L-cysteine. ATP + L-Glutamate + L-Cysteine <=> ADP + Orthophosphate + gamma-L-Glutamyl-L-cysteine (R00894, EC 6.3.2.2). Catalysed by glutamate---cysteine ligase / carboxylate-amine ligase: CPFRC_09210.
Glutathione => Glutathione disulfide. Hydrogen peroxide + 2 Glutathione <=> Glutathione disulfide + 2 H2O (R00274, EC 1.11.1.9). Catalysed by glutathione peroxidase: CPFRC_08765.
Cys-Gly => Glycine + L-Cysteine. Cys-Gly + H2O <=> L-Cysteine + Glycine (R00899, EC 3.4.11.1). Catalysed by leucyl aminopeptidase: CPFRC_07225.
R-S-Cysteinylglycine => S-Substituted L-cysteine + Glycine. R-S-Cysteinylglycine + H2O <=> S-Substituted L-cysteine + Glycine (R04951, EC 3.4.11.1). Catalysed by leucyl aminopeptidase: CPFRC_07225.
NADP+ => NADPH. Isocitrate + NADP+ <=> 2-Oxoglutarate + CO2 + NADPH + H+ (R00267, EC 1.1.1.42). Catalysed by isocitrate dehydrogenase: CPFRC_02320.
NADP+ => NADPH. 6-Phospho-D-gluconate + NADP+ <=> D-Ribulose 5-phosphate + CO2 + NADPH + H+ (R01528, EC 1.1.1.44). Catalysed by 6-phosphogluconate dehydrogenase: gndA (CPFRC_05075).
NADP+ => NADPH. beta-D-Glucose 6-phosphate + NADP+ <=> D-Glucono-1,5-lactone 6-phosphate + NADPH + H+ (R02736, EC 1.1.1.363, 1.1.1.49). Catalysed by glucose-6-phosphate 1-dehydrogenase: CPFRC_05550.

The pathway described above: Glutathione metabolism - Corynebacterium pseudotuberculosis FRC41
KEGG pathway cpu00480
Class: Metabolism > Metabolism of other amino acids
